Synthesis and degradation of ketone bodies in Hungatella hathewayi 1 (metagenomic species pangenome msp_0044)
Subsystem of Gut microbiome atlas model msp_0044, a genome-scale metabolic model of Hungatella hathewayi 1 (metagenomic species pangenome msp_0044). It holds 3 reactions.
The model file names no subsystems; reactions are grouped by the subsystem or pathway that their identifiers have in BiGG, VMH, KEGG or MetaCyc, so a group may be only a fragment of its pathway.

1. (S)-3-Hydroxy-3-methylglutaryl-CoA acetoacetate-lyase (rxn00991), EC 4.1.3.4
   HMG-CoA <=> Acetyl-CoA + Acetoacetate  (cytosol)

2. Succinyl-CoA:3-oxo-acid CoA-transferase (rxn00290), EC 2.8.3.5
   Succinyl-CoA + Acetoacetate <=> Succinate + Acetoacetyl-CoA  (cytosol)

3. Acetoacetate carboxy-lyase (rxn00995), EC 4.1.1.4
   H+ + Acetoacetate => CO2 + Acetone  (cytosol)